N10-formyl-tetrahydrofolate biosynthesis in an organism or community that the file does not name
Subsystem of filtered-Reactions.tbl (DriesClose/Validation-PaRMMoSaHN), a genome-scale metabolic model of an organism or community that the file does not name. It holds 12 reactions and 10 genes.

reaction | equation | compartment | EC | gene rule | PMID
rxn00907_c0: 5,10-methylenetetrahydrofolate:NADP+ oxidoreductase | NADP + 5-10-Methylenetetrahydrofolate <-> NADPH + 5-10-Methenyltetrahydrofolate | cytosol | 1.5.1.5 | HFBJIN_08775 | -
rxn01211_c0: 5,10-Methenyltetrahydrofolate 5-hydrolase(decyclizing) | H2O + 5-10-Methenyltetrahydrofolate <-> H+ + 10-Formyltetrahydrofolate | cytosol | 3.5.4.9 | HFBJIN_08775 | -
rxn01520_c0: 5,10-Methylenetetrahydrofolate:dUMP C-methyltransferase | 5-10-Methylenetetrahydrofolate + dUMP -> Dihydrofolate + dTMP | cytosol | 2.1.1.45 | HFBJIN_25350 | -
rxn11007_c0: TMDSf | 5-10-Methylenetetrahydrofolate + dUMP + FMNH2 <-> H+ + FMN + Tetrahydrofolate + dTMP | cytosol | 2.1.1.45 | HFBJIN_25350 | -
rxn00684_c0: 5,6,7,8-Tetrahydrofolate:NAD+ oxidoreductase | NAD + Tetrahydrofolate <-> H+ + NADH + Dihydrofolate | cytosol | 1.5.1.3, 1.5.1.4 | HFBJIN_04165 or HFBJIN_23040 or HFBJIN_23890 or HFBJIN_24485 or HFBJIN_25490 or HFBJIN_25520 or HFBJIN_25625 | -
rxn00686_c0: 5,6,7,8-Tetrahydrofolate:NADP+ oxidoreductase | NADP + Tetrahydrofolate <-> H+ + NADPH + Dihydrofolate | cytosol | 1.5.1.3, 1.5.1.4 | HFBJIN_04165 or HFBJIN_23040 or HFBJIN_23890 or HFBJIN_24485 or HFBJIN_25490 or HFBJIN_25520 or HFBJIN_25625 | -
rxn01601_c0: Dihydrofolate:NAD+ oxidoreductase | NAD + Dihydrofolate <-> H+ + NADH + Folate | cytosol | 1.5.1.3, 1.5.1.4 | HFBJIN_04165 or HFBJIN_23040 or HFBJIN_23890 or HFBJIN_24485 or HFBJIN_25490 or HFBJIN_25520 or HFBJIN_25625 | -
rxn01602_c0: Dihydrofolate:NADP+ oxidoreductase | H+ + NADPH + Folate -> NADP + Dihydrofolate | cytosol | 1.5.1.3, 1.5.1.4 | HFBJIN_04165 or HFBJIN_23040 or HFBJIN_23890 or HFBJIN_24485 or HFBJIN_25490 or HFBJIN_25520 or HFBJIN_25625 | -
rxn12649_c0: 5,6,7,8-tetrahydrofolate:NADP+ oxidoreductase | 2 H+ + 2 NADPH + Folate -> 2 NADP + Tetrahydrofolate | cytosol | 1.5.1.3, 1.5.1.4 | HFBJIN_04165 or HFBJIN_23040 or HFBJIN_23890 or HFBJIN_24485 or HFBJIN_25490 or HFBJIN_25520 or HFBJIN_25625 | -
rxn00692_c0: 5,10-Methylenetetrahydrofolate:glycine hydroxymethyltransferase | H2O + Glycine + 5-10-Methylenetetrahydrofolate <-> L-Serine + Tetrahydrofolate | cytosol | 2.1.2.1 | HFBJIN_09645 | -
rxn15964_c0: 5,10-methylenetetrahydromethanopterin:glycine hydroxymethyltransferase | L-Serine + H4MPT -> H2O + Glycine + 5,10-Methylenetetrahydromethanopterin | cytosol | 2.1.2.1 | HFBJIN_09645 | -
rxn14120_c0: 5,6,7,8-Tetrahydrofolate:NAD+ oxidoreductase | 2 H+ + 2 NADH + Folate -> 2 NAD + Tetrahydrofolate | cytosol | 1.5.1.3, 1.5.1.4 | HFBJIN_04165 or HFBJIN_23040 or HFBJIN_23890 or HFBJIN_24485 or HFBJIN_25490 or HFBJIN_25520 or HFBJIN_25625 | -

Genes: HFBJIN_04165, HFBJIN_23040, HFBJIN_23890, HFBJIN_24485, HFBJIN_25490, HFBJIN_25520, HFBJIN_25625, HFBJIN_09645, HFBJIN_08775, HFBJIN_25350